Metabolic pathways - Phenylobacterium montanum (part 1 of 9)
KEGG pathway caul01100
Organism: Phenylobacterium montanum (Prokaryotes > Bacteria > Alphaproteobacteria > Phenylobacterium)
Derived from the reference map by orthology, which does not show that the pathway is active here.
Class: Pathway map

## Fatty acid biosynthesis, elongation (module M00083, complete in this genome)
Step 1: Acetyl-[acyl-carrier protein] + Malonyl-[acyl-carrier protein] <=> Acetoacetyl-[acp]. Acetyl-[acyl-carrier protein] + Malonyl-[acyl-carrier protein] <=> Acetoacetyl-[acp] + CO2 + Acyl-carrier protein (R04355, EC 2.3.1.179, 2.3.1.41). Catalysed by 3-oxoacyl-[acyl-carrier-protein] synthase I: fabB (KCG34_15780); 3-oxoacyl-[acyl-carrier-protein] synthase II: fabF (KCG34_03700).
Step 2: Acetoacetyl-[acp] <=> (3R)-3-Hydroxybutanoyl-[acyl-carrier protein]. (3R)-3-Hydroxybutanoyl-[acyl-carrier protein] + NADP+ <=> Acetoacetyl-[acp] + NADPH + H+ (R04533, EC 1.1.1.100). Catalysed by 3-oxoacyl-[acyl-carrier protein] reductase: fabG (KCG34_03710), KCG34_10160, KCG34_10205, KCG34_10280, KCG34_11705, KCG34_13285, KCG34_13925, KCG34_16555, KCG34_20370, KCG34_24930.
Step 3: (3R)-3-Hydroxybutanoyl-[acyl-carrier protein] <=> But-2-enoyl-[acyl-carrier protein]. (3R)-3-Hydroxybutanoyl-[acyl-carrier protein] <=> But-2-enoyl-[acyl-carrier protein] + H2O (R04428, EC 4.2.1.59). Catalysed by 3-hydroxyacyl-[acyl-carrier protein] dehydratase / trans-2-decenoyl-[acyl-carrier protein] isomerase: fabA (KCG34_15785); 3-hydroxyacyl-[acyl-carrier-protein] dehydratase: fabZ (KCG34_01100).
Step 4: But-2-enoyl-[acyl-carrier protein] <=> Butyryl-[acp]. Butyryl-[acp] + NAD+ <=> But-2-enoyl-[acyl-carrier protein] + NADH + H+ (R04429, EC 1.3.1.9). Catalysed by enoyl-[acyl-carrier protein] reductase I: KCG34_15770; enoyl-[acyl-carrier protein] reductase II: KCG34_13280, KCG34_20695. Alternatively: Butyryl-[acp] + NADP+ <=> But-2-enoyl-[acyl-carrier protein] + NADPH + H+ (R04430, EC 1.3.1.10). Catalysed by enoyl-[acyl-carrier protein] reductase I: KCG34_15770.
Step 5: Butyryl-[acp] + Malonyl-[acyl-carrier protein] <=> 3-Oxohexanoyl-[acp]. Butyryl-[acp] + Malonyl-[acyl-carrier protein] <=> 3-Oxohexanoyl-[acp] + CO2 + Acyl-carrier protein (R04952, EC 2.3.1.179, 2.3.1.41). Catalysed by 3-oxoacyl-[acyl-carrier-protein] synthase I: fabB; 3-oxoacyl-[acyl-carrier-protein] synthase II: fabF.
Step 6: 3-Oxohexanoyl-[acp] <=> (3R)-3-Hydroxyhexanoyl-[acyl-carrier protein]. (3R)-3-Hydroxyhexanoyl-[acyl-carrier protein] + NADP+ <=> 3-Oxohexanoyl-[acp] + NADPH + H+ (R04953, EC 1.1.1.100). Catalysed by 3-oxoacyl-[acyl-carrier protein] reductase: fabG, KCG34_10160, KCG34_10205, KCG34_10280, KCG34_11705, KCG34_13285, KCG34_13925, KCG34_16555, KCG34_20370, KCG34_24930.
Step 7: (3R)-3-Hydroxyhexanoyl-[acyl-carrier protein] <=> trans-Hex-2-enoyl-[acp]. (3R)-3-Hydroxyhexanoyl-[acyl-carrier protein] <=> trans-Hex-2-enoyl-[acp] + H2O (R04954, EC 4.2.1.59). Catalysed by 3-hydroxyacyl-[acyl-carrier protein] dehydratase / trans-2-decenoyl-[acyl-carrier protein] isomerase: fabA; 3-hydroxyacyl-[acyl-carrier-protein] dehydratase: fabZ.
Step 8: trans-Hex-2-enoyl-[acp] <=> Hexanoyl-[acp]. Hexanoyl-[acp] + NAD+ <=> trans-Hex-2-enoyl-[acp] + NADH + H+ (R04955, EC 1.3.1.9). Catalysed by enoyl-[acyl-carrier protein] reductase I: KCG34_15770; enoyl-[acyl-carrier protein] reductase II: KCG34_13280, KCG34_20695. Alternatively: Hexanoyl-[acp] + NADP+ <=> trans-Hex-2-enoyl-[acp] + NADPH + H+ (R04956, EC 1.3.1.10). Catalysed by enoyl-[acyl-carrier protein] reductase I: KCG34_15770.
Step 9: Hexanoyl-[acp] + Malonyl-[acyl-carrier protein] <=> 3-Oxooctanoyl-[acp]. Hexanoyl-[acp] + Malonyl-[acyl-carrier protein] <=> 3-Oxooctanoyl-[acp] + CO2 + Acyl-carrier protein (R04957, EC 2.3.1.179, 2.3.1.41). Catalysed by 3-oxoacyl-[acyl-carrier-protein] synthase I: fabB; 3-oxoacyl-[acyl-carrier-protein] synthase II: fabF.
Step 10: 3-Oxooctanoyl-[acp] <=> (3R)-3-Hydroxyoctanoyl-[acyl-carrier protein]. (3R)-3-Hydroxyoctanoyl-[acyl-carrier protein] + NADP+ <=> 3-Oxooctanoyl-[acp] + NADPH + H+ (R04536, EC 1.1.1.100). Catalysed by 3-oxoacyl-[acyl-carrier protein] reductase: fabG, KCG34_10160, KCG34_10205, KCG34_10280, KCG34_11705, KCG34_13285, KCG34_13925, KCG34_16555, KCG34_20370, KCG34_24930.
Step 11: (3R)-3-Hydroxyoctanoyl-[acyl-carrier protein] <=> trans-Oct-2-enoyl-[acp]. (3R)-3-Hydroxyoctanoyl-[acyl-carrier protein] <=> trans-Oct-2-enoyl-[acp] + H2O (R04537, EC 4.2.1.59). Catalysed by 3-hydroxyacyl-[acyl-carrier protein] dehydratase / trans-2-decenoyl-[acyl-carrier protein] isomerase: fabA; 3-hydroxyacyl-[acyl-carrier-protein] dehydratase: fabZ.
Step 12: trans-Oct-2-enoyl-[acp] <=> Octanoyl-[acp]. Octanoyl-[acp] + NAD+ <=> trans-Oct-2-enoyl-[acp] + NADH + H+ (R04958, EC 1.3.1.9). Catalysed by enoyl-[acyl-carrier protein] reductase I: KCG34_15770; enoyl-[acyl-carrier protein] reductase II: KCG34_13280, KCG34_20695. Alternatively: Octanoyl-[acp] + NADP+ <=> trans-Oct-2-enoyl-[acp] + NADPH + H+ (R04959, EC 1.3.1.10). Catalysed by enoyl-[acyl-carrier protein] reductase I: KCG34_15770.
Step 13: Octanoyl-[acp] + Malonyl-[acyl-carrier protein] <=> 3-Oxodecanoyl-[acp]. Octanoyl-[acp] + Malonyl-[acyl-carrier protein] <=> 3-Oxodecanoyl-[acp] + CO2 + Acyl-carrier protein (R04960, EC 2.3.1.179, 2.3.1.41). Catalysed by 3-oxoacyl-[acyl-carrier-protein] synthase I: fabB; 3-oxoacyl-[acyl-carrier-protein] synthase II: fabF.
Step 14: 3-Oxodecanoyl-[acp] <=> (3R)-3-Hydroxydecanoyl-[acyl-carrier protein]. (3R)-3-Hydroxydecanoyl-[acyl-carrier protein] + NADP+ <=> 3-Oxodecanoyl-[acp] + NADPH (R04534, EC 1.1.1.100). Catalysed by 3-oxoacyl-[acyl-carrier protein] reductase: fabG, KCG34_10160, KCG34_10205, KCG34_10280, KCG34_11705, KCG34_13285, KCG34_13925, KCG34_16555, KCG34_20370, KCG34_24930.
Step 15: (3R)-3-Hydroxydecanoyl-[acyl-carrier protein] <=> trans-Dec-2-enoyl-[acp]. (3R)-3-Hydroxydecanoyl-[acyl-carrier protein] <=> trans-Dec-2-enoyl-[acp] + H2O (R04535, EC 4.2.1.59). Catalysed by 3-hydroxyacyl-[acyl-carrier protein] dehydratase / trans-2-decenoyl-[acyl-carrier protein] isomerase: fabA; 3-hydroxyacyl-[acyl-carrier-protein] dehydratase: fabZ.
Step 16: trans-Dec-2-enoyl-[acp] <=> Decanoyl-[acp]. Decanoyl-[acp] + NAD+ <=> trans-Dec-2-enoyl-[acp] + NADH + H+ (R04961, EC 1.3.1.9). Catalysed by enoyl-[acyl-carrier protein] reductase I: KCG34_15770; enoyl-[acyl-carrier protein] reductase II: KCG34_13280, KCG34_20695. Alternatively: Decanoyl-[acp] + NADP+ <=> trans-Dec-2-enoyl-[acp] + NADPH + H+ (R04962, EC 1.3.1.10). Catalysed by enoyl-[acyl-carrier protein] reductase I: KCG34_15770.
Step 17: Decanoyl-[acp] + Malonyl-[acyl-carrier protein] <=> 3-Oxododecanoyl-[acp]. Decanoyl-[acp] + Malonyl-[acyl-carrier protein] <=> 3-Oxododecanoyl-[acp] + CO2 + Acyl-carrier protein (R04963, EC 2.3.1.179, 2.3.1.41). Catalysed by 3-oxoacyl-[acyl-carrier-protein] synthase I: fabB; 3-oxoacyl-[acyl-carrier-protein] synthase II: fabF.
Step 18: 3-Oxododecanoyl-[acp] <=> (3R)-3-Hydroxydodecanoyl-[acyl-carrier protein]. (3R)-3-Hydroxydodecanoyl-[acyl-carrier protein] + NADP+ <=> 3-Oxododecanoyl-[acp] + NADPH + H+ (R04964, EC 1.1.1.100). Catalysed by 3-oxoacyl-[acyl-carrier protein] reductase: fabG, KCG34_10160, KCG34_10205, KCG34_10280, KCG34_11705, KCG34_13285, KCG34_13925, KCG34_16555, KCG34_20370, KCG34_24930.
Step 19: (3R)-3-Hydroxydodecanoyl-[acyl-carrier protein] <=> trans-Dodec-2-enoyl-[acp]. (3R)-3-Hydroxydodecanoyl-[acyl-carrier protein] <=> trans-Dodec-2-enoyl-[acp] + H2O (R04965, EC 4.2.1.59). Catalysed by 3-hydroxyacyl-[acyl-carrier protein] dehydratase / trans-2-decenoyl-[acyl-carrier protein] isomerase: fabA; 3-hydroxyacyl-[acyl-carrier-protein] dehydratase: fabZ.
Step 20: trans-Dodec-2-enoyl-[acp] <=> Dodecanoyl-[acyl-carrier protein]. Dodecanoyl-[acyl-carrier protein] + NAD+ <=> trans-Dodec-2-enoyl-[acp] + NADH + H+ (R04724, EC 1.3.1.9). Catalysed by enoyl-[acyl-carrier protein] reductase I: KCG34_15770; enoyl-[acyl-carrier protein] reductase II: KCG34_13280, KCG34_20695. Alternatively: Dodecanoyl-[acyl-carrier protein] + NADP+ <=> trans-Dodec-2-enoyl-[acp] + NADPH + H+ (R04725, EC 1.3.1.10). Catalysed by enoyl-[acyl-carrier protein] reductase I: KCG34_15770.
Step 21: Dodecanoyl-[acyl-carrier protein] + Malonyl-[acyl-carrier protein] <=> 3-Oxotetradecanoyl-[acp]. Dodecanoyl-[acyl-carrier protein] + Malonyl-[acyl-carrier protein] <=> 3-Oxotetradecanoyl-[acp] + CO2 + Acyl-carrier protein (R04726, EC 2.3.1.179, 2.3.1.41). Catalysed by 3-oxoacyl-[acyl-carrier-protein] synthase I: fabB; 3-oxoacyl-[acyl-carrier-protein] synthase II: fabF.
Step 22: 3-Oxotetradecanoyl-[acp] <=> (3R)-3-Hydroxytetradecanoyl-[acyl-carrier protein]. (3R)-3-Hydroxytetradecanoyl-[acyl-carrier protein] + NADP+ <=> 3-Oxotetradecanoyl-[acp] + NADPH + H+ (R04566, EC 1.1.1.100). Catalysed by 3-oxoacyl-[acyl-carrier protein] reductase: fabG, KCG34_10160, KCG34_10205, KCG34_10280, KCG34_11705, KCG34_13285, KCG34_13925, KCG34_16555, KCG34_20370, KCG34_24930.
Step 23: (3R)-3-Hydroxytetradecanoyl-[acyl-carrier protein] <=> trans-Tetradec-2-enoyl-[acp]. (3R)-3-Hydroxytetradecanoyl-[acyl-carrier protein] <=> trans-Tetradec-2-enoyl-[acp] + H2O (R04568, EC 4.2.1.59). Catalysed by 3-hydroxyacyl-[acyl-carrier protein] dehydratase / trans-2-decenoyl-[acyl-carrier protein] isomerase: fabA; 3-hydroxyacyl-[acyl-carrier-protein] dehydratase: fabZ.
Step 24: trans-Tetradec-2-enoyl-[acp] <=> Tetradecanoyl-[acp]. Tetradecanoyl-[acp] + NAD+ <=> trans-Tetradec-2-enoyl-[acp] + NADH + H+ (R04966, EC 1.3.1.9). Catalysed by enoyl-[acyl-carrier protein] reductase I: KCG34_15770; enoyl-[acyl-carrier protein] reductase II: KCG34_13280, KCG34_20695. Alternatively: Tetradecanoyl-[acp] + NADP+ <=> trans-Tetradec-2-enoyl-[acp] + NADPH + H+ (R04967, EC 1.3.1.10). Catalysed by enoyl-[acyl-carrier protein] reductase I: KCG34_15770.
Step 25: Tetradecanoyl-[acp] + Malonyl-[acyl-carrier protein] <=> 3-Oxohexadecanoyl-[acp]. Tetradecanoyl-[acp] + Malonyl-[acyl-carrier protein] <=> 3-Oxohexadecanoyl-[acp] + CO2 + Acyl-carrier protein (R04968, EC 2.3.1.179, 2.3.1.41). Catalysed by 3-oxoacyl-[acyl-carrier-protein] synthase I: fabB; 3-oxoacyl-[acyl-carrier-protein] synthase II: fabF.
Step 26: 3-Oxohexadecanoyl-[acp] <=> (3R)-3-Hydroxypalmitoyl-[acyl-carrier protein]. (3R)-3-Hydroxypalmitoyl-[acyl-carrier protein] + NADP+ <=> 3-Oxohexadecanoyl-[acp] + NADPH + H+ (R04543, EC 1.1.1.100). Catalysed by 3-oxoacyl-[acyl-carrier protein] reductase: fabG, KCG34_10160, KCG34_10205, KCG34_10280, KCG34_11705, KCG34_13285, KCG34_13925, KCG34_16555, KCG34_20370, KCG34_24930.
Step 27: (3R)-3-Hydroxypalmitoyl-[acyl-carrier protein] <=> trans-Hexadec-2-enoyl-[acp]. (3R)-3-Hydroxypalmitoyl-[acyl-carrier protein] <=> trans-Hexadec-2-enoyl-[acp] + H2O (R04544, EC 4.2.1.59). Catalysed by 3-hydroxyacyl-[acyl-carrier protein] dehydratase / trans-2-decenoyl-[acyl-carrier protein] isomerase: fabA; 3-hydroxyacyl-[acyl-carrier-protein] dehydratase: fabZ.
Step 28: trans-Hexadec-2-enoyl-[acp] <=> Hexadecanoyl-[acp]. Hexadecanoyl-[acp] + NAD+ <=> trans-Hexadec-2-enoyl-[acp] + NADH + H+ (R04969, EC 1.3.1.9). Catalysed by enoyl-[acyl-carrier protein] reductase I: KCG34_15770; enoyl-[acyl-carrier protein] reductase II: KCG34_13280, KCG34_20695. Alternatively: Hexadecanoyl-[acp] + NADP+ <=> trans-Hexadec-2-enoyl-[acp] + NADPH + H+ (R04970, EC 1.3.1.10). Catalysed by enoyl-[acyl-carrier protein] reductase I: KCG34_15770.

## beta-Oxidation (module M00087, complete in this genome)
Step 1: Palmitoyl-CoA <=> trans-Hexadec-2-enoyl-CoA. Palmitoyl-CoA + FAD <=> trans-Hexadec-2-enoyl-CoA + FADH2 (R01279, EC 1.3.8.7, 1.3.8.8). Catalysed by acyl-CoA dehydrogenase: KCG34_04475, KCG34_05200, KCG34_09435, KCG34_11130, KCG34_12690, KCG34_14595, KCG34_21395, KCG34_24885, KCG34_25235; long-chain-acyl-CoA dehydrogenase: KCG34_14990.
Step 2: trans-Hexadec-2-enoyl-CoA <=> (S)-3-Hydroxyhexadecanoyl-CoA. (S)-3-Hydroxyhexadecanoyl-CoA <=> trans-Hexadec-2-enoyl-CoA + H2O (R04738, EC 4.2.1.17). Catalysed by enoyl-CoA hydratase: KCG34_23650.
Step 3: (S)-3-Hydroxyhexadecanoyl-CoA <=> 3-Oxopalmitoyl-CoA. (S)-3-Hydroxyhexadecanoyl-CoA + NAD+ <=> 3-Oxopalmitoyl-CoA + NADH + H+ (R04737, EC 1.1.1.35). Catalysed by 3-hydroxyacyl-CoA dehydrogenase: KCG34_09470.
Step 4: 3-Oxopalmitoyl-CoA <=> Tetradecanoyl-CoA + Acetyl-CoA. Tetradecanoyl-CoA + Acetyl-CoA <=> CoA + 3-Oxopalmitoyl-CoA (R03991, EC 2.3.1.16). Catalysed by acetyl-CoA acyltransferase: KCG34_06155, KCG34_09475, KCG34_21635.
Step 5: Tetradecanoyl-CoA <=> trans-Tetradec-2-enoyl-CoA. Tetradecanoyl-CoA + FAD <=> trans-Tetradec-2-enoyl-CoA + FADH2 (R03990, EC 1.3.8.7, 1.3.8.8). Catalysed by acyl-CoA dehydrogenase: KCG34_04475, KCG34_05200, KCG34_09435, KCG34_11130, KCG34_12690, KCG34_14595, KCG34_21395, KCG34_24885, KCG34_25235; long-chain-acyl-CoA dehydrogenase: KCG34_14990.
Step 6: trans-Tetradec-2-enoyl-CoA <=> (S)-3-Hydroxytetradecanoyl-CoA. (S)-3-Hydroxytetradecanoyl-CoA <=> trans-Tetradec-2-enoyl-CoA + H2O (R04740, EC 4.2.1.17). Catalysed by enoyl-CoA hydratase: KCG34_23650.
Step 7: (S)-3-Hydroxytetradecanoyl-CoA <=> 3-Oxotetradecanoyl-CoA. (S)-3-Hydroxytetradecanoyl-CoA + NAD+ <=> 3-Oxotetradecanoyl-CoA + NADH (R04739, EC 1.1.1.35). Catalysed by 3-hydroxyacyl-CoA dehydrogenase: KCG34_09470.
Step 8: 3-Oxotetradecanoyl-CoA <=> Lauroyl-CoA + Acetyl-CoA. Lauroyl-CoA + Acetyl-CoA <=> CoA + 3-Oxotetradecanoyl-CoA (R03858, EC 2.3.1.16). Catalysed by acetyl-CoA acyltransferase: KCG34_06155, KCG34_09475, KCG34_21635.
Step 9: Lauroyl-CoA <=> 2-trans-Dodecenoyl-CoA. Lauroyl-CoA + FAD <=> 2-trans-Dodecenoyl-CoA + FADH2 (R03857, EC 1.3.8.7, 1.3.8.8). Catalysed by acyl-CoA dehydrogenase: KCG34_04475, KCG34_05200, KCG34_09435, KCG34_11130, KCG34_12690, KCG34_14595, KCG34_21395, KCG34_24885, KCG34_25235; long-chain-acyl-CoA dehydrogenase: KCG34_14990.
Step 10: 2-trans-Dodecenoyl-CoA <=> (S)-3-Hydroxydodecanoyl-CoA. (S)-3-Hydroxydodecanoyl-CoA <=> 2-trans-Dodecenoyl-CoA + H2O (R04170, EC 4.2.1.17). Catalysed by enoyl-CoA hydratase: KCG34_23650.
Step 11: (S)-3-Hydroxydodecanoyl-CoA <=> 3-Oxododecanoyl-CoA. (S)-3-Hydroxydodecanoyl-CoA + NAD+ <=> 3-Oxododecanoyl-CoA + NADH + H+ (R04741, EC 1.1.1.35). Catalysed by 3-hydroxyacyl-CoA dehydrogenase: KCG34_09470.
Step 12: 3-Oxododecanoyl-CoA <=> Decanoyl-CoA + Acetyl-CoA. Decanoyl-CoA + Acetyl-CoA <=> CoA + 3-Oxododecanoyl-CoA (R04742, EC 2.3.1.16). Catalysed by acetyl-CoA acyltransferase: KCG34_06155, KCG34_09475, KCG34_21635.
Step 13: Decanoyl-CoA <=> trans-Dec-2-enoyl-CoA. Decanoyl-CoA + FAD <=> trans-Dec-2-enoyl-CoA + FADH2 (R04754, EC 1.3.8.7, 1.3.8.8). Catalysed by acyl-CoA dehydrogenase: KCG34_04475, KCG34_05200, KCG34_09435, KCG34_11130, KCG34_12690, KCG34_14595, KCG34_21395, KCG34_24885, KCG34_25235; long-chain-acyl-CoA dehydrogenase: KCG34_14990.
Step 14: trans-Dec-2-enoyl-CoA <=> (S)-Hydroxydecanoyl-CoA. (S)-Hydroxydecanoyl-CoA <=> trans-Dec-2-enoyl-CoA + H2O (R04744, EC 4.2.1.17). Catalysed by enoyl-CoA hydratase: KCG34_23650.
Step 15: (S)-Hydroxydecanoyl-CoA <=> 3-Oxodecanoyl-CoA. (S)-Hydroxydecanoyl-CoA + NAD+ <=> 3-Oxodecanoyl-CoA + NADH + H+ (R04743, EC 1.1.1.35). Catalysed by 3-hydroxyacyl-CoA dehydrogenase: KCG34_09470.
Step 16: 3-Oxodecanoyl-CoA <=> Octanoyl-CoA + Acetyl-CoA. Octanoyl-CoA + Acetyl-CoA <=> CoA + 3-Oxodecanoyl-CoA (R03778, EC 2.3.1.16). Catalysed by acetyl-CoA acyltransferase: KCG34_06155, KCG34_09475, KCG34_21635.
Step 17: Octanoyl-CoA <=> trans-Oct-2-enoyl-CoA. Octanoyl-CoA + FAD <=> trans-Oct-2-enoyl-CoA + FADH2 (R03777, EC 1.3.8.7, 1.3.8.8). Catalysed by acyl-CoA dehydrogenase: KCG34_04475, KCG34_05200, KCG34_09435, KCG34_11130, KCG34_12690, KCG34_14595, KCG34_21395, KCG34_24885, KCG34_25235; long-chain-acyl-CoA dehydrogenase: KCG34_14990.
Step 18: trans-Oct-2-enoyl-CoA <=> (S)-3-Hydroxyoctanoyl-CoA. (S)-3-Hydroxyoctanoyl-CoA <=> trans-Oct-2-enoyl-CoA + H2O (R04746, EC 4.2.1.17). Catalysed by enoyl-CoA hydratase: KCG34_23650.
Step 19: (S)-3-Hydroxyoctanoyl-CoA <=> 3-Oxooctanoyl-CoA. (S)-3-Hydroxyoctanoyl-CoA + NAD+ <=> 3-Oxooctanoyl-CoA + NADH + H+ (R04745, EC 1.1.1.35). Catalysed by 3-hydroxyacyl-CoA dehydrogenase: KCG34_09470.
Step 20: 3-Oxooctanoyl-CoA <=> Hexanoyl-CoA + Acetyl-CoA. Hexanoyl-CoA + Acetyl-CoA <=> CoA + 3-Oxooctanoyl-CoA (R04747, EC 2.3.1.16). Catalysed by acetyl-CoA acyltransferase: KCG34_06155, KCG34_09475, KCG34_21635.
Step 21: Hexanoyl-CoA <=> trans-Hex-2-enoyl-CoA. Hexanoyl-CoA + FAD <=> trans-Hex-2-enoyl-CoA + FADH2 (R04751, EC 1.3.8.7, 1.3.8.8). Catalysed by acyl-CoA dehydrogenase: KCG34_04475, KCG34_05200, KCG34_09435, KCG34_11130, KCG34_12690, KCG34_14595, KCG34_21395, KCG34_24885, KCG34_25235; long-chain-acyl-CoA dehydrogenase: KCG34_14990.
Step 22: trans-Hex-2-enoyl-CoA <=> (S)-Hydroxyhexanoyl-CoA. (S)-Hydroxyhexanoyl-CoA <=> trans-Hex-2-enoyl-CoA + H2O (R04749, EC 4.2.1.17). Catalysed by enoyl-CoA hydratase: KCG34_23650.
Step 23: (S)-Hydroxyhexanoyl-CoA <=> 3-Oxohexanoyl-CoA. (S)-Hydroxyhexanoyl-CoA + NAD+ <=> 3-Oxohexanoyl-CoA + NADH + H+ (R04748, EC 1.1.1.35). Catalysed by 3-hydroxyacyl-CoA dehydrogenase: KCG34_09470.
Step 24: 3-Oxohexanoyl-CoA <=> Butanoyl-CoA + Acetyl-CoA. Acetyl-CoA + Butanoyl-CoA <=> CoA + 3-Oxohexanoyl-CoA (R01177, EC 2.3.1.16, 2.3.1.9). Catalysed by acetyl-CoA C-acetyltransferase: KCG34_02055, KCG34_04345, KCG34_06155, KCG34_06275, KCG34_06310, KCG34_09255, KCG34_09475, KCG34_18625, KCG34_20770, KCG34_21260, KCG34_21635.
Step 25: Butanoyl-CoA <=> Crotonoyl-CoA. Butanoyl-CoA + FAD <=> FADH2 + Crotonoyl-CoA (R01175, EC 1.3.8.7). Catalysed by acyl-CoA dehydrogenase: KCG34_04475, KCG34_05200, KCG34_09435, KCG34_11130, KCG34_12690, KCG34_14595, KCG34_21395, KCG34_24885, KCG34_25235.
Step 26: Crotonoyl-CoA <=> (S)-3-Hydroxybutanoyl-CoA. (S)-3-Hydroxybutanoyl-CoA <=> Crotonoyl-CoA + H2O (R03026, EC 4.2.1.17). Catalysed by enoyl-CoA hydratase: KCG34_23650.
Step 27: (S)-3-Hydroxybutanoyl-CoA <=> Acetoacetyl-CoA. (S)-3-Hydroxybutanoyl-CoA + NAD+ <=> Acetoacetyl-CoA + NADH + H+ (R01975, EC 1.1.1.35). Catalysed by 3-hydroxyacyl-CoA dehydrogenase: KCG34_09470.
Step 28: Acetoacetyl-CoA <=> Acetyl-CoA. 2 Acetyl-CoA <=> CoA + Acetoacetyl-CoA (R00238, EC 2.3.1.16, 2.3.1.9). Catalysed by acetyl-CoA C-acetyltransferase: KCG34_02055, KCG34_04345, KCG34_06155, KCG34_06275, KCG34_06310, KCG34_09255, KCG34_09475, KCG34_18625, KCG34_20770, KCG34_21260, KCG34_21635.

## Citrate cycle (TCA cycle, Krebs cycle) (module M00009, complete in this genome)
Step 1: Acetyl-CoA + Oxaloacetate <=> Citrate. Citrate + CoA <=> Acetyl-CoA + H2O + Oxaloacetate (R00351, EC 2.3.3.1). Catalysed by citrate synthase: gltA (KCG34_01155), KCG34_14085, KCG34_14090.
Step 2: Citrate <=> Isocitrate. Citrate <=> cis-Aconitate + H2O (R01325, EC 4.2.1.3). Catalysed by aconitate hydratase: acnA (KCG34_18425). Then: Isocitrate <=> cis-Aconitate + H2O (R01900, EC 4.2.1.3). Catalysed by aconitate hydratase: acnA. Alternatively: Citrate <=> Isocitrate (R01324, EC 4.2.1.3). Catalysed by aconitate hydratase: acnA.
Step 3: Isocitrate <=> 2-Oxoglutarate. Isocitrate + NADP+ <=> Oxalosuccinate + NADPH + H+ (R01899, EC 1.1.1.42). Catalysed by isocitrate dehydrogenase: KCG34_22515. Then: Oxalosuccinate <=> 2-Oxoglutarate + CO2 (R00268, EC 1.1.1.42). Catalysed by isocitrate dehydrogenase: KCG34_22515. Alternatively: Isocitrate + NADP+ <=> 2-Oxoglutarate + CO2 + NADPH + H+ (R00267, EC 1.1.1.42). Catalysed by isocitrate dehydrogenase: KCG34_22515.
Step 4: 2-Oxoglutarate + Enzyme N6-(lipoyl)lysine => [Dihydrolipoyllysine-residue succinyltransferase] S-succinyldihydrolipoyllysine. 2-Oxoglutarate + Thiamin diphosphate <=> 3-Carboxy-1-hydroxypropyl-ThPP + CO2 (R00621, EC 1.2.4.2). Catalysed by 2-oxoglutarate dehydrogenase E1 component: KCG34_17215. Then: 3-Carboxy-1-hydroxypropyl-ThPP + Enzyme N6-(lipoyl)lysine <=> [Dihydrolipoyllysine-residue succinyltransferase] S-succinyldihydrolipoyllysine + Thiamin diphosphate (R03316, EC 1.2.4.2). Catalysed by 2-oxoglutarate dehydrogenase E1 component: KCG34_17215. Alternatively: 2-Oxoglutarate + Enzyme N6-(lipoyl)lysine <=> [Dihydrolipoyllysine-residue succinyltransferase] S-succinyldihydrolipoyllysine + CO2 (R01700, EC 1.2.4.2). Catalysed by 2-oxoglutarate dehydrogenase E1 component: KCG34_17215.
Step 5: [Dihydrolipoyllysine-residue succinyltransferase] S-succinyldihydrolipoyllysine => Succinyl-CoA + Enzyme N6-(dihydrolipoyl)lysine. Succinyl-CoA + Enzyme N6-(dihydrolipoyl)lysine <=> CoA + [Dihydrolipoyllysine-residue succinyltransferase] S-succinyldihydrolipoyllysine (R02570, EC 2.3.1.61). Catalysed by 2-oxoglutarate dehydrogenase E2 component (dihydrolipoamide succinyltransferase): odhB (KCG34_17220).
Step 6: Enzyme N6-(dihydrolipoyl)lysine <=> Enzyme N6-(lipoyl)lysine. Enzyme N6-(dihydrolipoyl)lysine + NAD+ <=> Enzyme N6-(lipoyl)lysine + NADH + H+ (R07618, EC 1.8.1.4). Catalysed by dihydrolipoyl dehydrogenase: lpdA (KCG34_02970), KCG34_17240.
  Alternative to steps 4-5: 2-Oxoglutarate <=> Succinyl-CoA. 2 Reduced ferredoxin + Succinyl-CoA + CO2 + 2 H+ <=> 2 Oxidized ferredoxin + 2-Oxoglutarate + CoA (R01197, EC 1.2.7.11, 1.2.7.3). Catalysed by 2-oxoglutarate/2-oxoacid ferredoxin oxidoreductase subunit alpha: KCG34_19105; 2-oxoglutarate/2-oxoacid ferredoxin oxidoreductase subunit beta: KCG34_19110.
Step 7: Succinyl-CoA <=> Succinate. ATP + Succinate + CoA <=> ADP + Orthophosphate + Succinyl-CoA (R00405, EC 6.2.1.5). Catalysed by succinyl-CoA synthetase alpha subunit: sucD (KCG34_17210); succinyl-CoA synthetase beta subunit: sucC (KCG34_17205).
Step 8: Succinate <=> Fumarate. Quinone + Succinate <=> Hydroquinone + Fumarate (R02164, EC 1.3.5.1). Catalysed by succinate dehydrogenase flavoprotein subunit: KCG34_17355; succinate dehydrogenase iron-sulfur subunit: KCG34_17360; succinate dehydrogenase cytochrome b subunit: sdhC (KCG34_17345); succinate dehydrogenase membrane anchor subunit: sdhD (KCG34_17350).
Step 9: Fumarate <=> (S)-Malate. (S)-Malate <=> Fumarate + H2O (R01082, EC 4.2.1.2). Catalysed by fumarate hydratase, class II: fumC (KCG34_09235).
Step 10: (S)-Malate <=> Oxaloacetate. (S)-Malate + NAD+ <=> Oxaloacetate + NADH + H+ (R00342, EC 1.1.1.37). Catalysed by malate dehydrogenase: mdh (KCG34_17170).

## Valine/isoleucine biosynthesis, pyruvate => valine / 2-oxobutanoate => isoleucine (module M00019, complete in this genome)
Step 1: Pyruvate <=> (S)-2-Acetolactate. (S)-2-Acetolactate + CO2 <=> 2 Pyruvate (R00226, EC 2.2.1.6). Catalysed by acetolactate synthase I/II/III large subunit: KCG34_06665, KCG34_09180, KCG34_10730, KCG34_13720, KCG34_22960; acetolactate synthase I/III small subunit: ilvN (KCG34_09185).
Step 2: (S)-2-Acetolactate <=> 3-Hydroxy-3-methyl-2-oxobutanoic acid (R05071, EC 1.1.1.86). Catalysed by ketol-acid reductoisomerase: ilvC (KCG34_09105).
Step 3: 3-Hydroxy-3-methyl-2-oxobutanoic acid => (R)-2,3-Dihydroxy-3-methylbutanoate. (R)-2,3-Dihydroxy-3-methylbutanoate + NADP+ <=> 3-Hydroxy-3-methyl-2-oxobutanoic acid + NADPH + H+ (R04440, EC 1.1.1.86). Catalysed by ketol-acid reductoisomerase: ilvC.
  Alternative to steps 2-3: (S)-2-Acetolactate => (R)-2,3-Dihydroxy-3-methylbutanoate. (R)-2,3-Dihydroxy-3-methylbutanoate + NADP+ <=> (S)-2-Acetolactate + NADPH + H+ (R04439, EC 1.1.1.86). Catalysed by ketol-acid reductoisomerase: ilvC.
Step 4: (R)-2,3-Dihydroxy-3-methylbutanoate <=> 3-Methyl-2-oxobutanoic acid. (R)-2,3-Dihydroxy-3-methylbutanoate <=> 3-Methyl-2-oxobutanoic acid + H2O (R04441, EC 4.2.1.9). Catalysed by dihydroxy-acid dehydratase: ilvD (KCG34_21215).
Step 5: 3-Methyl-2-oxobutanoic acid <=> L-Valine. L-Valine + 2-Oxoglutarate <=> 3-Methyl-2-oxobutanoic acid + L-Glutamate (R01214, EC 2.6.1.42). Catalysed by branched-chain amino acid aminotransferase: KCG34_00200, KCG34_24950.
Step 6: New starting compound: 2-Oxobutanoate <=> (S)-2-Aceto-2-hydroxybutanoate. Pyruvate + 2-Oxobutanoate <=> (S)-2-Aceto-2-hydroxybutanoate + CO2 (R08648, EC 2.2.1.6). Catalysed by acetolactate synthase I/II/III large subunit: KCG34_06665, KCG34_09180, KCG34_10730, KCG34_13720, KCG34_22960; acetolactate synthase I/III small subunit: ilvN.
Step 7: (S)-2-Aceto-2-hydroxybutanoate <=> (R)-3-Hydroxy-3-methyl-2-oxopentanoate (R05069, EC 1.1.1.86). Catalysed by ketol-acid reductoisomerase: ilvC.
Step 8: (R)-3-Hydroxy-3-methyl-2-oxopentanoate => (R)-2,3-Dihydroxy-3-methylpentanoate. (R)-2,3-Dihydroxy-3-methylpentanoate + NADP+ <=> (R)-3-Hydroxy-3-methyl-2-oxopentanoate + NADPH + H+ (R05068, EC 1.1.1.86). Catalysed by ketol-acid reductoisomerase: ilvC.
Step 9: (R)-2,3-Dihydroxy-3-methylpentanoate <=> (S)-3-Methyl-2-oxopentanoic acid. (R)-2,3-Dihydroxy-3-methylpentanoate <=> (S)-3-Methyl-2-oxopentanoic acid + H2O (R05070, EC 4.2.1.9). Catalysed by dihydroxy-acid dehydratase: ilvD.
Step 10: (S)-3-Methyl-2-oxopentanoic acid <=> L-Isoleucine. L-Isoleucine + 2-Oxoglutarate <=> (S)-3-Methyl-2-oxopentanoic acid + L-Glutamate (R02199, EC 2.6.1.42). Catalysed by branched-chain amino acid aminotransferase: KCG34_00200, KCG34_24950.

## De novo purine biosynthesis, PRPP + glutamine => IMP (module M00048, complete in this genome)
Step 1: 5-Phospho-alpha-D-ribose 1-diphosphate + L-Glutamine <=> 5-Phosphoribosylamine. 5-Phosphoribosylamine + Diphosphate + L-Glutamate <=> L-Glutamine + 5-Phospho-alpha-D-ribose 1-diphosphate + H2O (R01072, EC 2.4.2.14). Catalysed by amidophosphoribosyltransferase: KCG34_02785.
Step 2: 5-Phosphoribosylamine <=> 5'-Phosphoribosylglycinamide. ATP + 5-Phosphoribosylamine + Glycine <=> ADP + Orthophosphate + 5'-Phosphoribosylglycinamide (R04144, EC 6.3.4.13). Catalysed by phosphoribosylamine---glycine ligase: purD (KCG34_19360).
Step 3: 5'-Phosphoribosylglycinamide <=> 5'-Phosphoribosyl-N-formylglycinamide. 10-Formyltetrahydrofolate + 5'-Phosphoribosylglycinamide <=> Tetrahydrofolate + 5'-Phosphoribosyl-N-formylglycinamide (R04325, EC 2.1.2.2). Catalysed by phosphoribosylglycinamide formyltransferase 1: KCG34_00660.
Step 4: 5'-Phosphoribosyl-N-formylglycinamide <=> 2-(Formamido)-N1-(5'-phosphoribosyl)acetamidine. ATP + 5'-Phosphoribosyl-N-formylglycinamide + L-Glutamine + H2O <=> ADP + Orthophosphate + 2-(Formamido)-N1-(5'-phosphoribosyl)acetamidine + L-Glutamate (R04463, EC 6.3.5.3). Catalysed by phosphoribosylformylglycinamidine synthase subunit PurS: purS (KCG34_22585); phosphoribosylformylglycinamidine synthase subunit PurQ / glutaminase: purQ (KCG34_22590); phosphoribosylformylglycinamidine synthase subunit PurL: purL (KCG34_22630).
Step 5: 2-(Formamido)-N1-(5'-phosphoribosyl)acetamidine <=> Aminoimidazole ribotide. ATP + 2-(Formamido)-N1-(5'-phosphoribosyl)acetamidine <=> ADP + Orthophosphate + Aminoimidazole ribotide (R04208, EC 6.3.3.1). Catalysed by phosphoribosylformylglycinamidine cyclo-ligase: KCG34_00665.
Step 6: Aminoimidazole ribotide <=> 5-Carboxyamino-1-(5-phospho-D-ribosyl)imidazole. ATP + Aminoimidazole ribotide + HCO3- <=> ADP + Orthophosphate + 5-Carboxyamino-1-(5-phospho-D-ribosyl)imidazole (R07404, EC 6.3.4.18). Catalysed by 5-(carboxyamino)imidazole ribonucleotide synthase: KCG34_18550.
Step 7: 5-Carboxyamino-1-(5-phospho-D-ribosyl)imidazole <=> 1-(5-Phospho-D-ribosyl)-5-amino-4-imidazolecarboxylate (R07405, EC 5.4.99.18). Catalysed by 5-(carboxyamino)imidazole ribonucleotide mutase: purE (KCG34_18545).
Step 8: 1-(5-Phospho-D-ribosyl)-5-amino-4-imidazolecarboxylate <=> 1-(5'-Phosphoribosyl)-5-amino-4-(N-succinocarboxamide)-imidazole. ATP + 1-(5-Phospho-D-ribosyl)-5-amino-4-imidazolecarboxylate + L-Aspartate <=> ADP + Orthophosphate + 1-(5'-Phosphoribosyl)-5-amino-4-(N-succinocarboxamide)-imidazole (R04591, EC 6.3.2.6). Catalysed by phosphoribosylaminoimidazole-succinocarboxamide synthase: KCG34_17670, KCG34_22580.
Step 9: 1-(5'-Phosphoribosyl)-5-amino-4-(N-succinocarboxamide)-imidazole <=> 1-(5'-Phosphoribosyl)-5-amino-4-imidazolecarboxamide. 1-(5'-Phosphoribosyl)-5-amino-4-(N-succinocarboxamide)-imidazole <=> Fumarate + 1-(5'-Phosphoribosyl)-5-amino-4-imidazolecarboxamide (R04559, EC 4.3.2.2). Catalysed by adenylosuccinate lyase: KCG34_22555.
Step 10: 1-(5'-Phosphoribosyl)-5-amino-4-imidazolecarboxamide <=> 1-(5'-Phosphoribosyl)-5-formamido-4-imidazolecarboxamide. 10-Formyltetrahydrofolate + 1-(5'-Phosphoribosyl)-5-amino-4-imidazolecarboxamide <=> Tetrahydrofolate + 1-(5'-Phosphoribosyl)-5-formamido-4-imidazolecarboxamide (R04560, EC 2.1.2.3). Catalysed by phosphoribosylaminoimidazolecarboxamide formyltransferase / IMP cyclohydrolase: purH (KCG34_15650).
Step 11: 1-(5'-Phosphoribosyl)-5-formamido-4-imidazolecarboxamide <=> IMP. IMP + H2O <=> 1-(5'-Phosphoribosyl)-5-formamido-4-imidazolecarboxamide (R01127, EC 3.5.4.10). Catalysed by phosphoribosylaminoimidazolecarboxamide formyltransferase / IMP cyclohydrolase: purH.

## Glycolysis (Embden-Meyerhof pathway), glucose => pyruvate (module M00001, complete in this genome)
Step 1: alpha-D-Glucose <=> alpha-D-Glucose 6-phosphate. ATP + alpha-D-Glucose <=> ADP + alpha-D-Glucose 6-phosphate (R01786, EC 2.7.1.2). Catalysed by glucokinase: glk (KCG34_15965).
Step 2: alpha-D-Glucose 6-phosphate <=> D-Fructose 6-phosphate (R13199, EC 5.3.1.9). Catalysed by transaldolase / glucose-6-phosphate isomerase: KCG34_21810.
Step 3: D-Fructose 6-phosphate <=> D-Fructose 1,6-bisphosphate. ATP + D-Fructose 6-phosphate <=> ADP + D-Fructose 1,6-bisphosphate (R00756, EC 2.7.1.11). Catalysed by 6-phosphofructokinase 2: KCG34_17720.
Step 4: D-Fructose 1,6-bisphosphate <=> Glycerone phosphate + D-Glyceraldehyde 3-phosphate (R01068, EC 4.1.2.13). Catalysed by fructose-bisphosphate aldolase, class II: fba (KCG34_16090).
Step 5: Glycerone phosphate <=> D-Glyceraldehyde 3-phosphate. D-Glyceraldehyde 3-phosphate <=> Glycerone phosphate (R01015, EC 5.3.1.1). Catalysed by triosephosphate isomerase (TIM): KCG34_01210.
Step 6: D-Glyceraldehyde 3-phosphate <=> 3-Phospho-D-glyceroyl phosphate. D-Glyceraldehyde 3-phosphate + Orthophosphate + NAD+ <=> 3-Phospho-D-glyceroyl phosphate + NADH + H+ (R01061, EC 1.2.1.12). Catalysed by glyceraldehyde 3-phosphate dehydrogenase (phosphorylating): gap (KCG34_16080).
